One subsystem of Nostoc-punctiforme (paromita98/RECONSTRUCTION-OF-GENOME-SCALE-METABOLIC-MODEL), a genome-scale metabolic model of Nostoc punctiforme: 4 reactions and 1 gene.

- Phosphate + 2-alpha-D-Glucosyl-D-glucose => D-Glucose + beta-D-Glucose 1-phosphate in the cytosol. 2-alpha-D-glucosyl-D-glucose:phosphate beta-D-glucosyltransferase (EC 2.4.1.230), encoded by NC_010628_1_6135584_6137704.
- beta-D-Glucose 1-phosphate <=> beta-D-Glucose 6-phosphate in the cytosol. beta-D-Glucose 1-phosphate 1,6-phosphomutase (EC 5.4.2.6), no gene assigned.
- Phosphate + 2-alpha-D-Glucosyl-D-glucose => beta-D-Glucose 1-phosphate + beta-D-Glucose in the cytosol. 2-alpha-D-glucosyl-D-glucose:phosphate beta-D-glucosyltransferase (EC 2.4.1.230), encoded by NC_010628_1_6135584_6137704.
- Phosphate + 2-alpha-D-Glucosyl-D-glucose => beta-D-Glucose 1-phosphate + ALPHA-D-GLUCOSE in the cytosol. 2-alpha-D-glucosyl-D-glucose:phosphate beta-D-glucosyltransferase (EC 2.4.1.230), encoded by NC_010628_1_6135584_6137704.

Subsystem: kojibiose degradation